One subsystem of ModelinRefCondition_pqh2_p (SystemsBioinformatics/cbmpy), a genome-scale metabolic model of an organism or community that the file does not name: 7 reactions.
The model file names no subsystems; reactions are grouped by the subsystem or pathway that their identifiers have in BiGG, VMH, KEGG or MetaCyc, so a group may be only a fragment of its pathway.

1. 1,4-dihydroxy-2-naphthoate phytyltransferase
   2 Oxidized ferredoxin + Phytyl diphosphate + 1,4-Dihydroxy-2-naphthoate -> H+ + CO2 + Diphosphate + 2 Reduced ferredoxin + Demethylphylloquinone  (cytosol)

2. homogenitisate phytyltransferase, EC 2.5.1.115
   H+ + Homogentisate + Phytyl diphosphate -> CO2 + Diphosphate + 2-Methyl-6-phytylquinol  (cytosol)

3. tocopherol cyclase (d), EC 5.5.1.24
   2-Methyl-6-phytylquinol -> delta-Tocopherol  (cytosol)

4. tocopherol O-methyltransferase(2), EC 2.1.1.95
   S-Adenosyl-L-methionine + delta-Tocopherol <-> H+ + S-Adenosyl-L-homocysteine + beta-Tocopherol  (cytosol)

5. 2-methyl-6-phytylbenzoquinone methyltransferase, EC 2.1.1.295
   S-Adenosyl-L-methionine + 2-Methyl-6-phytylquinol <-> H+ + S-Adenosyl-L-homocysteine + 2,3-Dimethyl-5-phytylquinol  (cytosol)

6. tocopherol cyclase (g), EC 5.5.1.24
   2,3-Dimethyl-5-phytylquinol <-> gamma-Tocopherol  (cytosol)

7. tocopherol O-methyltransferase, EC 2.1.1.95
   S-Adenosyl-L-methionine + gamma-Tocopherol <-> H+ + S-Adenosyl-L-homocysteine + alpha-Tocopherol  (cytosol)

Subsystem: Ubiquinone and other pterpenoids biosynthesis